Membrane Lipid Metabolism in Escherichia coli (genome 562.48251)
Subsystem of BiGGr 562_48251, a genome-scale metabolic model of Escherichia coli (genome 562.48251). It holds 43 reactions and 17 genes.
The model file names no subsystems; reactions are grouped by the subsystem or pathway that their identifiers have in BiGG, VMH, KEGG or MetaCyc, so a group may be only a fragment of its pathway.

1. Acyl-CoA dehydrogenase (octadecanoyl-CoA)
   Flavin adenine dinucleotide oxidized + stearoyl-CoA(4-) <-> FADH2(2-) + trans-2-octadecenoyl-CoA(4-)  (cytosol)
   Genes: HDIPCFJB_03849

2. Acyl-CoA dehydrogenase (hexadecanoyl-CoA)
   Flavin adenine dinucleotide oxidized + palmitoyl-CoA(4-) <-> FADH2(2-) + (E)-hexadec-2-enoyl-CoA(4-)  (cytosol)
   Genes: HDIPCFJB_03849

3. Acyl-CoA dehydrogenase (dodecanoyl-CoA)
   Flavin adenine dinucleotide oxidized + lauroyl-CoA(4-) <-> trans-dodec-2-enoyl-CoA(4-) + FADH2(2-)  (cytosol)
   Genes: HDIPCFJB_03849

4. 3-hydroxyacyl-CoA dehydratase (3-hydroxydodecanoyl-CoA), EC 4.2.1.17, 4.2.1.74
   (S)-3-hydroxylauroyl-CoA(4-) <-> trans-dodec-2-enoyl-CoA(4-) + water  (cytosol)
   Genes: HDIPCFJB_01485 or HDIPCFJB_04703

5. Acyl-CoA dehydrogenase (octanoyl-CoA)
   Flavin adenine dinucleotide oxidized + octanoyl-CoA(4-) <-> FADH2(2-) + trans-oct-2-enoyl-CoA(4-)  (cytosol)
   Genes: HDIPCFJB_03849

6. Acyl-CoA dehydrogenase (hexanoyl-CoA)
   Flavin adenine dinucleotide oxidized + hexanoyl-CoA(4-) <-> FADH2(2-) + trans-hex-2-enoyl-CoA(4-)  (cytosol)
   Genes: HDIPCFJB_03849

7. Acyl-CoA dehydrogenase (decanoyl-CoA)
   Flavin adenine dinucleotide oxidized + decanoyl-CoA(4-) <-> trans-dec-2-enoyl-CoA(4-) + FADH2(2-)  (cytosol)
   Genes: HDIPCFJB_03849

8. 3-hydroxyacyl-CoA dehydratase (3-hydroxydecanoyl-CoA), EC 4.2.1.17, 4.2.1.74
   (S)-3-hydroxydecanoyl-CoA(4-) <-> trans-dec-2-enoyl-CoA(4-) + water  (cytosol)
   Genes: HDIPCFJB_01485 or HDIPCFJB_04703

9. Acyl-CoA dehydrogenase (tetradecanoyl-CoA)
   Flavin adenine dinucleotide oxidized + myristoyl-CoA(4-) <-> FADH2(2-) + trans-tetradec-2-enoyl-CoA(4-)  (cytosol)
   Genes: HDIPCFJB_03849

10. Acyl-CoA dehydrogenase (butanoyl-CoA)
   crotonoyl-CoA(4-) + FADH2(2-) -> Flavin adenine dinucleotide oxidized + butyryl-CoA(4-)  (cytosol)
   Genes: HDIPCFJB_02169

11. acetyl-CoA C-acyltransferase (butanoyl-CoA) (r), EC 2.3.1.16, 2.3.1.9
   acetyl-CoA(4-) + butyryl-CoA(4-) <-> 3-oxohexanoyl-CoA(4-) + coenzyme A(4-)  (cytosol)
   Genes: HDIPCFJB_01484 or HDIPCFJB_04704

12. 3-hydroxyacyl-CoA dehydrogenase (3-oxohexanoyl-CoA), EC 1.1.1.211, 1.1.1.35
   3-oxohexanoyl-CoA(4-) + hydron + NADH(2-) <-> (S)-3-hydroxyhexanoyl-CoA(4-) + NAD(1-)  (cytosol)
   Genes: HDIPCFJB_04703 or HDIPCFJB_01485

13. 3-hydroxyacyl-CoA dehydratase (3-hydroxyhexanoyl-CoA), EC 4.2.1.17, 4.2.1.74
   (S)-3-hydroxyhexanoyl-CoA(4-) <-> water + trans-hex-2-enoyl-CoA(4-)  (cytosol)
   Genes: HDIPCFJB_01485 or HDIPCFJB_04703

14. 3-hydroxyacyl-CoA dehydrogenase (3-oxotetradecanoyl-CoA), EC 1.1.1.211, 1.1.1.35
   3-oxotetradecanoyl-CoA(4-) + hydron + NADH(2-) <-> (S)-3-hydroxytetradecanoyl-CoA(4-) + NAD(1-)  (cytosol)
   Genes: HDIPCFJB_04703 or HDIPCFJB_01485

15. 3-hydroxyacyl-CoA dehydratase (3-hydroxytetradecanoyl-CoA), EC 4.2.1.17, 4.2.1.74
   (S)-3-hydroxytetradecanoyl-CoA(4-) <-> water + trans-tetradec-2-enoyl-CoA(4-)  (cytosol)
   Genes: HDIPCFJB_01485 or HDIPCFJB_04703

16. 3-cis-2-trans-enoyl-CoA isomerase, EC 5.3.3.8
   (9Z)-myristoleoyl-CoA(4-) <-> trans-tetradec-2-enoyl-CoA(4-)  (cytosol)
   Genes: HDIPCFJB_04703

17. 3-hydroxyacyl-CoA dehydrogenase (3-oxodecanoyl-CoA), EC 1.1.1.211, 1.1.1.35
   3-oxodecanoyl-CoA(4-) + hydron + NADH(2-) <-> (S)-3-hydroxydecanoyl-CoA(4-) + NAD(1-)  (cytosol)
   Genes: HDIPCFJB_04703 or HDIPCFJB_01485

18. 3-hydroxyacyl-CoA dehydrogenase (3-oxododecanoyl-CoA), EC 1.1.1.211, 1.1.1.35
   3-oxolauroyl-CoA(4-) + hydron + NADH(2-) <-> (S)-3-hydroxylauroyl-CoA(4-) + NAD(1-)  (cytosol)
   Genes: HDIPCFJB_04703 or HDIPCFJB_01485

19. 3-hydroxyacyl-CoA dehydrogenase (3-oxohexadecanoyl-CoA), EC 1.1.1.211, 1.1.1.35
   3-oxopalmitoyl-CoA(4-) + hydron + NADH(2-) <-> (S)-3-hydroxypalmitoyl-CoA(4-) + NAD(1-)  (cytosol)
   Genes: HDIPCFJB_01485 or HDIPCFJB_04703

20. 3-hydroxyacyl-CoA dehydratase (3-hydroxyhexadecanoyl-CoA), EC 4.2.1.17, 4.2.1.74
   (S)-3-hydroxypalmitoyl-CoA(4-) <-> water + (E)-hexadec-2-enoyl-CoA(4-)  (cytosol)
   Genes: HDIPCFJB_01485 or HDIPCFJB_04703

21. 3-cis-2-trans-enoyl-CoA isomerase, EC 5.3.3.8
   palmitoleoyl-CoA(4-) <-> (E)-hexadec-2-enoyl-CoA(4-)  (cytosol)
   Genes: HDIPCFJB_04703

22. 3-hydroxyacyl-CoA dehydrogenase (acetoacetyl-CoA), EC 1.1.1.35
   acetoacetyl-CoA(4-) + hydron + NADH(2-) <-> (S)-3-hydroxybutanoyl-CoA(4-) + NAD(1-)  (cytosol)
   Genes: HDIPCFJB_04703 or HDIPCFJB_01485

23. 3-hydroxyacyl-CoA dehydratase (3-hydroxybutanoyl-CoA), EC 4.2.1.150, 4.2.1.17, 4.2.1.55
   (S)-3-hydroxybutanoyl-CoA(4-) <-> crotonoyl-CoA(4-) + water  (cytosol)
   Genes: HDIPCFJB_01485 or HDIPCFJB_04703

24. 3-hydroxyacyl-CoA dehydrogenase (3-oxooctanoyl-CoA), EC 1.1.1.211, 1.1.1.35
   3-oxooctanoyl-CoA(4-) + hydron + NADH(2-) <-> (S)-3-hydroxyoctanoyl-CoA(4-) + NAD(1-)  (cytosol)
   Genes: HDIPCFJB_04703 or HDIPCFJB_01485

25. 3-hydroxyacyl-CoA dehydratase (3-hydroxyoctanoyl-CoA), EC 4.2.1.17, 4.2.1.74
   (S)-3-hydroxyoctanoyl-CoA(4-) <-> water + trans-oct-2-enoyl-CoA(4-)  (cytosol)
   Genes: HDIPCFJB_01485 or HDIPCFJB_04703

26. 3-hydroxyacyl-CoA dehydrogenase (3-oxooctadecanoyl-CoA), peroxisomal, EC 1.1.1.35
   3-oxooctadecanoyl-CoA(4-) + hydron + NADH(2-) <-> (3S)-3-hydroxyoctadecanoyl-CoA(4-) + NAD(1-)  (cytosol)
   Genes: HDIPCFJB_04703 or HDIPCFJB_01485

27. 3-hydroxyacyl-CoA dehydratase (3-hydroxyoctadecanoyl-CoA), EC 4.2.1.134, 4.2.1.17
   (3S)-3-hydroxyoctadecanoyl-CoA(4-) <-> water + trans-2-octadecenoyl-CoA(4-)  (cytosol)
   Genes: HDIPCFJB_01485 or HDIPCFJB_04703

28. 3-cis-2-trans-enoyl-CoA isomerase, EC 5.3.3.8
   oleoyl-CoA(4-) <-> trans-2-octadecenoyl-CoA(4-)  (cytosol)
   Genes: HDIPCFJB_04703

29. Malonyl-CoA-ACP transacylase
   Acyl carrier protein + malonyl-CoA(5-) <-> Malonyl-[acyl-carrier protein] + coenzyme A(4-)  (cytosol)
   Genes: HDIPCFJB_02870 and HDIPCFJB_02872

30. Beta-ketoacyl-ACP synthase
   Acetyl-ACP + Malonyl-[acyl-carrier protein] + hydron -> Acyl carrier protein + Acetoacetyl-ACP + carbon dioxide  (cytosol)
   Genes: HDIPCFJB_01502 or HDIPCFJB_02869

31. Acetyl-CoA ACP transacylase
   Acyl carrier protein + acetyl-CoA(4-) <-> Acetyl-ACP + coenzyme A(4-)  (cytosol)
   Genes: HDIPCFJB_02870 and HDIPCFJB_02873

32. acetyl-CoA C-acyltransferase (tetradecanoyl-CoA) (r)
   acetyl-CoA(4-) + myristoyl-CoA(4-) <-> 3-oxopalmitoyl-CoA(4-) + coenzyme A(4-)  (cytosol)
   Genes: HDIPCFJB_01484 or HDIPCFJB_04704

33. acetyl-CoA C-acyltransferase (hexanoyl-CoA) (r), EC 2.3.1.9
   acetyl-CoA(4-) + hexanoyl-CoA(4-) <-> 3-oxooctanoyl-CoA(4-) + coenzyme A(4-)  (cytosol)
   Genes: HDIPCFJB_01484 or HDIPCFJB_04704

34. acetyl-CoA C-acyltransferase (octanoyl-CoA) (r), EC 2.3.1.16, 2.3.1.9
   acetyl-CoA(4-) + octanoyl-CoA(4-) <-> 3-oxodecanoyl-CoA(4-) + coenzyme A(4-)  (cytosol)
   Genes: HDIPCFJB_01484 or HDIPCFJB_04704

35. acetyl-CoA C-acyltransferase (decanoyl-CoA) (r), EC 2.3.1.9
   acetyl-CoA(4-) + decanoyl-CoA(4-) <-> 3-oxolauroyl-CoA(4-) + coenzyme A(4-)  (cytosol)
   Genes: HDIPCFJB_04704 or HDIPCFJB_01484

36. acetyl-CoA C-acyltransferase (dodecanoyl-CoA) (r)
   acetyl-CoA(4-) + lauroyl-CoA(4-) <-> 3-oxotetradecanoyl-CoA(4-) + coenzyme A(4-)  (cytosol)
   Genes: HDIPCFJB_01484 or HDIPCFJB_04704

37. acetyl-CoA C-acetyltransferase, EC 2.3.1.9
   2 acetyl-CoA(4-) <-> acetoacetyl-CoA(4-) + coenzyme A(4-)  (cytosol)
   Genes: HDIPCFJB_01602 or HDIPCFJB_01484 or HDIPCFJB_04704

38. acetyl-CoA acyltransferase (hexadecanoyl-CoA), (r)
   3-oxooctadecanoyl-CoA(4-) + coenzyme A(4-) <-> acetyl-CoA(4-) + palmitoyl-CoA(4-)  (cytosol)
   Genes: HDIPCFJB_01484 or HDIPCFJB_04704

39. acetyl-CoA carboxylase, EC 6.4.1.2
   acetyl-CoA(4-) + ATP(4-) + hydrogencarbonate -> ADP(3-) + hydron + malonyl-CoA(5-) + hydrogenphosphate  (cytosol)
   Genes: HDIPCFJB_01509 and HDIPCFJB_00495 and HDIPCFJB_00494 and HDIPCFJB_03911

40. Malonyl-ACP decarboxylase
   Malonyl-[acyl-carrier protein] + hydron -> Acetyl-ACP + carbon dioxide  (cytosol)
   Genes: HDIPCFJB_01502

41. Beta-ketoacyl-ACP synthase (2)
   Malonyl-[acyl-carrier protein] + acetyl-CoA(4-) + hydron -> Acetoacetyl-ACP + carbon dioxide + coenzyme A(4-)  (cytosol)
   Genes: HDIPCFJB_02873

42. acetyl-CoA:oxalate CoA-transferase
   acetyl-CoA(4-) + oxalate(2-) <-> acetate + oxalyl-CoA(5-)  (cytosol)
   Genes: HDIPCFJB_01467

43. Acyl-CoA dehydrogenase (butanoyl-CoA)
   Flavin adenine dinucleotide oxidized + butyryl-CoA(4-) -> crotonoyl-CoA(4-) + FADH2(2-)  (cytosol)
   Genes: HDIPCFJB_03849